Cardiolipin Biosynthesis CL(i-12:0/i-15:0/a-13:0/a-17:0)[rac] (PW597516)

Organism: Bos taurus
Category: Metabolic
Propagated by homology from PW412493

Description:
Cardiolipin (CL) is an important component of the inner mitochondrial membrane where it constitutes about 20% of the total lipid composition. It is essential for the optimal function of numerous enzymes that are involved in mitochondrial energy metabolism (Wikipedia). Cardiolipin biosynthesis occurs mainly in the mitochondria, but there also exists an alternative synthesis route for CDP-diacylglycerol that takes place in the endoplasmic reticulum. This second route may supplement this pathway. All membrane-localized enzymes are coloured dark green in the image. First, dihydroxyacetone phosphate (or glycerone phosphate) from glycolysis is used by the cytosolic enzyme glycerol-3-phosphate dehydrogenase [NAD(+)] to synthesize sn-glycerol 3-phosphate. Second, the mitochondrial outer membrane enzyme glycerol-3-phosphate acyltransferase esterifies an acyl-group to the sn-1 position of sn-glycerol 3-phosphate to form 1-acyl-sn-glycerol 3-phosphate (lysophosphatidic acid or LPA). Third, the enzyme 1-acyl-sn-glycerol-3-phosphate acyltransferase converts LPA into phosphatidic acid (PA or 1,2-diacyl-sn-glycerol 3-phosphate) by esterifying an acyl-group to the sn-2 position of the glycerol backbone. PA is then transferred to the inner mitochondrial membrane to continue cardiolipin synthesis. Fourth, magnesium-dependent phosphatidate cytidylyltransferase catalyzes the conversion of PA into CDP-diacylglycerol. Fifth, CDP-diacylglycerol--glycerol-3-phosphate 3-phosphatidyltransferase synthesizes phosphatidylglycerophosphate (PGP). Sixth, phosphatidylglycerophosphatase and protein-tyrosine phosphatase dephosphorylates PGP to form phosphatidylglycerol (PG). Last, cardiolipin synthase catalyzes the synthesis of cardiolipin by transferring a phosphatidyl group from a second CDP-diacylglycerol to PG. It requires a divalent metal cation cofactor.

Proteins:
Glycerol-3-phosphate dehydrogenase [NAD(+)], cytoplasmic (GPD1, Q5EA88); Glycerol-3-phosphate dehydrogenase [NAD(+)], cytoplasmic (GPD1, Q2HJE6); Phosphatidate cytidylyltransferase 2 (CDS2, A0JNC1); CDP-diacylglycerol--glycerol-3-phosphate 3-phosphatidyltransferase, mitochondrial (PGS1, Q2KJ28); Glycerol-3-phosphate acyltransferase; 1-Acyl-sn-glycerol-3-phosphate acyltransferase epsilon; Phosphatidylglycerophosphatase and protein-tyrosine phosphatase 1; Cardiolipin synthase

Genes in the diagram:
GPAM, AGPAT4, PTPMT1, CRLS1

Metabolites:
CDP-DG(a-13:0/a-17:0); CDP-DG(i-12:0/i-15:0); Coenzyme A; Cytidine monophosphate; Cytidine triphosphate; Dihydroxyacetone phosphate; Glycerol 3-phosphate; Hydrogen Ion; Isododecanoyl-CoA; Isopentadecanoyl-CoA; LysoPA(i-12:0/0:0); NAD; NADH; PA(i-12:0/i-15:0); PG(16:0/16:0); PGP(i-12:0/i-15:0); Phosphate; Pyrophosphate; Water

Reactions among these elements:
1. Dihydroxyacetone phosphate + NADH => Glycerol 3-phosphate + NAD; enzyme: Glycerol-3-phosphate dehydrogenase [NAD(+)], cytoplasmic (GPD1)
2. Isododecanoyl-CoA + Glycerol 3-phosphate => Coenzyme A + LysoPA(i-12:0/0:0); enzyme: Glycerol-3-phosphate acyltransferase
3. LysoPA(i-12:0/0:0) + Isopentadecanoyl-CoA => PA(i-12:0/i-15:0) + Coenzyme A; enzyme: 1-Acyl-sn-glycerol-3-phosphate acyltransferase epsilon
4. Cytidine triphosphate + PA(i-12:0/i-15:0) => Pyrophosphate + CDP-DG(i-12:0/i-15:0); enzyme: Phosphatidate cytidylyltransferase 2
5. CDP-DG(i-12:0/i-15:0) + Glycerol 3-phosphate => PGP(i-12:0/i-15:0) + Cytidine monophosphate; enzyme: CDP-diacylglycerol--glycerol-3-phosphate 3-phosphatidyltransferase, mitochondrial